PWY-7380, PWY-5005, PWY0-1507, BIOTIN-BIOSYNTHESIS-PWY in an organism or community that the file does not name
Subsystem of Generated from BioCyc Pathway/Genome Database (bernardnguyen/RetSynth), a genome-scale metabolic model of an organism or community that the file does not name. It holds 3 reactions and 5 genes.

reaction | equation | compartment | EC | gene rule | PMID
RXN-17473 | S-adenosyl-L-methionine + 9-mercaptodethiobiotin ⇌ biotin + 5'-deoxyadenosine + L-methionine + H+ | CCO-CYTOSOL | - | (b0775) or (AT2G43360) or (G-301) | -
7,8-Diaminononanoate:carbon-dioxide cyclo-ligase | CO2 + 7,8-diaminopelargonate + ATP → 3 H+ + dethiobiotin + phosphate + ADP | CCO-CYTOSOL | 6.3.3.3 | (b0778) or (G-300) | -
2.8.1.6-RXN | a sulfurated + dethiobiotin + 2 S-adenosyl-L-methionine + 2 a reduced [2Fe-2S] ferredoxin → an unsulfurated + biotin + 2 5'-deoxyadenosine + 2 L-methionine + 2 an oxidized [2Fe-2S] ferredoxin | CCO-CYTOSOL | 2.8.1.6 | (b0775) or (AT2G43360) or (G-301) | -